Cell wall biosynthesis in Staphylococcus aureus subsp aureus CIG1267
Subsystem of AGORA2 Staphylococcus aureus subsp aureus CIG1267, a genome-scale metabolic model of Staphylococcus aureus subsp aureus CIG1267, version 2.01. It holds 74 reactions and 32 genes.

1. CDP-glycerol polyglycerophosphate glycerophosphotransferase
   N-Acetyl-beta-D-mannosaminyl-1,4-N-acetyl-D- glucosaminyldiphosphoundecaprenol + 45 CDPglycerol <=> 45 CMP + 45 H+ + Prenol-45n teichoic acid  (cytosol)
   Genes: DH62_RS09770 and unknown gene

2. D-alanine-polyphosphoribitol ligase
   45 D-alanine + 45 ATP + Prenol-45n teichoic acid => 45 AMP + 45 H2O + 45 Diphosphate + Prenol-45n teichoic acid-alanine substituted  (cytosol)
   Genes: DH62_RS11115 and DH62_RS11100 and DH62_RS11110 and DH62_RS11105

3. Teichoic acid D-alanine substituted export
   Peptidoglycan polymer (n-1 subunits) + Prenol-45n teichoic acid-alanine substituted <=> glycerol teichoic acid (n=45), linked, D-ala substituted + Undecaprenyl phosphate  (cytosol)
   Genes: (DH62_RS09765 or DH62_RS17035) and (DH62_RS17040 or DH62_RS09760)

4. UDP-N-acetylglucosamine:undecaprenylphosphate N-acetylglucosamine -1-phosphate transferase, EC 2.7.8.33
   UDP-N-acetyl-alpha-D-glucosamine(2-) + Undecaprenyl phosphate => UMP + Undecaprenyl diphospho N-acetyl-glucosamine  (cytosol)
   Genes: DH62_RS10565

5. Minor teichoic acid synthesis (n=30)
   H2O + 30 UDP-N-acetyl-D-galactosamine(2-) + 30 UDPglucose <=> minor teichoic acid (acetylgalactosamine glucose phosphate, n=30) + 30 UDP + 30 UMP  (cytosol)

6. teichuronic acid n=45 unlinked GalNAc-GlcA repeated
   45 UDP-N-acetyl-D-galactosamine(2-) + 45 UDP-D-glucuronate <=> 45 H+ + teichuronic acid (GlcA + GalNac, 45 repeating unit) + 45 UDP + 45 UMP  (cytosol)
   Genes: DH62_RS07400 and unknown genes

7. phospho-N-acetylmuramoyl-pentapeptide-transferase (gamma-glutamate), EC 2.7.8.13
   UDP-N-acetylmuramoyl-L-alanyl-gamma-D-glutamyl-L-lysyl-D-alanyl-D-alanine + Undecaprenyl phosphate => Undecaprenyl-diphospho-N-acetylmuramoyl-L-alanyl-gamma-D-glutamyl-L-lysyl-D-alanyl-D-alanine + UMP  (cytosol)
   Genes: DH62_RS12430

8. UDP-N-acetylglucosamine-N-acetylmuramyl-(pentapeptide)pyrophosphoryl-undecaprenol N-acetylglucosamine transferase, EC 2.4.1.227
   Undecaprenyl-diphospho-N-acetylmuramoyl-L-alanyl-gamma-D-glutamyl-L-lysyl-D-alanyl-D-alanine + UDP-N-acetyl-alpha-D-glucosamine(2-) => H+ + Undecaprenyl-diphospho-N-acetylmuramoyl-(N-acetylglucosamine)-L-alanyl-gamma-D-glutamyl-L-lysyl-D-alanyl-D-alanine + UDP  (cytosol)
   Genes: DH62_RS13830

9. glutamine synthetase (uaaGgla), EC 6.3.1.2
   ATP + Ammonium + Undecaprenyl-diphospho-N-acetylmuramoyl-(N-acetylglucosamine)-L-alanyl-gamma-D-glutamyl-L-lysyl-D-alanyl-D-alanine => ADP + H+ + phosphate + Undecaprenyl-diphospho-N-acetylmuramoyl-(N-acetylglucosamine)-L-alanyl-D-isoglutaminyl-L-lysyl-D-alanyl-D-alanine  (cytosol)
   Genes: DH62_RS13080

10. phospho-N-acetylmuramoyl-pentapeptide-transferase (meso-2,6-diaminopimelate), EC 2.7.8.13
   Undecaprenyl phosphate + UDP-N-acetylmuramoyl-L-alanyl-D-glutamyl-meso-2,6-diaminopimeloyl-D-alanyl-D-alanine => Undecaprenyl-diphospho-N-acetylmuramoyl-L-alanyl-D-glutamyl-meso-2,6-diaminopimeloyl-D-alanyl-D-alanine + UMP  (cytosol)
   Genes: DH62_RS12430

11. UDP-N-acetylglucosamine-N-acetylmuramyl-(pentapeptide)pyrophosphoryl-undecaprenol N-acetylglucosamine transferase, EC 2.4.1.227
   UDP-N-acetyl-alpha-D-glucosamine(2-) + Undecaprenyl-diphospho-N-acetylmuramoyl-L-alanyl-D-glutamyl-meso-2,6-diaminopimeloyl-D-alanyl-D-alanine => H+ + Undecaprenyl-diphospho-N-acetylmuramoyl-(N-acetylglucosamine)-L-ala-D-glu-meso-2,6-diaminopimeloyl-D-ala-D-ala + UDP  (cytosol)
   Genes: DH62_RS13830

12. glutamine synthetase (uaagmda), EC 6.3.1.2
   ATP + Ammonium + Undecaprenyl-diphospho-N-acetylmuramoyl-(N-acetylglucosamine)-L-ala-D-glu-meso-2,6-diaminopimeloyl-D-ala-D-ala => ADP + H+ + phosphate + Undecaprenyl-diphospho-N-acetylmuramoyl-(N-acetylglucosamine)-L-alanyl-D-glutaminyl-meso-2,6-diaminopimeloyl-D-alanyl-D-alanine  (cytosol)
   Genes: DH62_RS13080

13. Peptidoglycan subunit synthesis
   Peptidoglycan polymer (n-1 subunits) + H+ + Undecaprenyl-diphospho-N-acetylmuramoyl-(N-acetylglucosamine)-L-ala-D-glu-meso-2,6-diaminopimeloyl-D-ala-D-ala => Peptidoglycan polymer (n subunits) + CO2 + Undecaprenyl diphosphate  (cytosol)
   Genes: DH62_RS14005 or DH62_RS15810

14. undecaprenyl-diphosphatase, EC 3.6.1.27
   H2O + Undecaprenyl diphosphate => H+ + phosphate + Undecaprenyl phosphate  (cytosol)
   Genes: DH62_RS10230

15. Teichoic acid glucose substituted export
   Peptidoglycan polymer (n-1 subunits) + Prenol-45n teichoic acid-glucose substituted <=> glycerol teichoic acid (n=45), linked, glucose substituted + Undecaprenyl phosphate  (cytosol)
   Genes: (DH62_RS09765 or DH62_RS17035) and (DH62_RS17040 or DH62_RS09760)

16. Teichoic acid unsubstituted export
   Peptidoglycan polymer (n-1 subunits) + Prenol-45n teichoic acid <=> glycerol teichoic acid (n=45), linked, unsubstituted + Undecaprenyl phosphate  (cytosol)
   Genes: (DH62_RS09760 or DH62_RS17040) and (DH62_RS17035 or DH62_RS09765)

17. Polyglycerol-phosphate alpha-glucosyltransferase
   Prenol-45n teichoic acid + 45 UDPglucose <=> 45 H+ + Prenol-45n teichoic acid-glucose substituted + 45 UDP  (cytosol)
   Genes: DH62_RS09385 or DH62_RS11650 or DH62_RS09380

18. glucosamine-1-phosphate N-acetyltransferase, EC 2.3.1.157
   Acetyl-CoA + D-Glucosamine 1-phosphate => N-Acetyl-D-glucosamine 1-phosphate + CoA + H+  (cytosol)
   Genes: 931452.3.2474_5_4.peg

19. glutamine synthetase (uaaAgld), EC 6.3.1.2
   ATP + Ammonium + Undecaprenyl-diphospho-N-acetylmuramoyl-(N-acetylglucosamine)-L-alanyl-D-glutamyl-L-lysyl-D-alanyl-D-alanine => ADP + H+ + phosphate + Undecaprenyl-diphospho-N-acetylmuramoyl-(N-acetylglucosamine)-L-alanyl-D-glutaminyl-L-lysyl-D-alanyl-D-alanine  (cytosol)
   Genes: DH62_RS13080

20. Hexadecanoyl(palmitoyl)-glycerol-3-phosphate O-acyltransferase
   Glycerol 3-phosphate + fa6coa,Iso-C16:0 CoA Isohexadecanoyl-CoA <=> 1-hexadecanoyl-sn-glycerol 3-phosphate + CoA  (cytosol)
   Genes: DH62_RS12665 and DH62_RS13475

21. isoheptadecanoyl-UDP-glucosyltransferase (monoglucosyl)
   1,2-Diisoheptadecanoyl-sn-glycerol + UDPglucose <=> H+ + Monoglucosyl-1,2 diisoheptadecanoylglycerol + UDP  (cytosol)
   Genes: DH62_RS11540

22. isoheptadecanoyl-UDP-glucosyltransferase (diglucosyl)
   Monoglucosyl-1,2 diisoheptadecanoylglycerol + UDPglucose <=> Diglucosyl-1,2 diisoheptadecanoylglycerol + H+ + UDP  (cytosol)
   Genes: DH62_RS11540

23. isoheptadecanoyl-lipoteichoic acid synthesis (n=24), linked, unsubstituted, EC 2.7.8.12
   24 CDPglycerol + Diglucosyl-1,2 diisoheptadecanoylglycerol <=> 24 CMP + 24 H+ + Isoheptadecanoyllipoteichoic acid (n=24), linked, unsubstituted  (cytosol)

24. Isoheptadecanoyl-lipoteichoic acid synthesis n=24 linked glucose substituted
   Isoheptadecanoyllipoteichoic acid (n=24), linked, unsubstituted + 24 UDPglucose <=> 24 H+ + Isoheptadecanoyllipoteichoic acid (n=24), linked, glucose substituted + 24 UDP  (cytosol)
   Genes: DH62_RS11650 or DH62_RS09385 or DH62_RS09380

25. Isoheptadecanoyl-lipoteichoic acid synthesis n=24 unlinked D-alanine substituted
   24 D-alanine + 24 ATP + Isoheptadecanoyllipoteichoic acid (n=24), linked, unsubstituted => 24 AMP + 24 H2O + Isoheptadecanoyllipoteichoic acid (n=24), linked, D-alanine substituted + 24 Diphosphate  (cytosol)
   Genes: DH62_RS11115

26. isoheptadecanoyl-lipoteichoic acid synthesis (n=24), linked, N-acetylglucosamine substituted, EC 2.7.8.-
   Isoheptadecanoyllipoteichoic acid (n=24), linked, unsubstituted + 24 UDP-N-acetyl-alpha-D-glucosamine(2-) <=> 24 H+ + Isoheptadecanoyllipoteichoic acid (n=24), linked, N-acetyl-D-glucosamine + 24 UDP  (cytosol)
   Genes: DH62_RS10565

27. isopentadecanoyl-UDP-glucosyltransferase (monoglucosyl)
   1,2-Diisopentadecanoyl-sn-glycerol + UDPglucose <=> H+ + Monoglucosyl-1,2 diisopentadecanoylglycerol + UDP  (cytosol)
   Genes: DH62_RS11540

28. isopentadecanoyl-UDP-glucosyltransferase (diglucosyl)
   Monoglucosyl-1,2 diisopentadecanoylglycerol + UDPglucose <=> Diglucosyl-1,2 diisopentadecanoylglycerol + H+ + UDP  (cytosol)
   Genes: DH62_RS11540

29. isotetradecanoyl-UDP-glucosyltransferase (monoglucosyl)
   1,2-Diisotetradecanoyl-sn-glycerol + UDPglucose <=> H+ + Monoglucosyl-1,2 diisotetradecanoylglycerol + UDP  (cytosol)
   Genes: DH62_RS11540

30. isotetradecanoyl-UDP-glucosyltransferase (diglucosyl)
   Monoglucosyl-1,2 diisotetradecanoylglycerol + UDPglucose <=> Diglucosyl-1,2 diisotetradecanoylglycerol + H+ + UDP  (cytosol)
   Genes: DH62_RS11540

31. isohexadecanoyl-UDP-glucosyltransferase (monoglucosyl)
   1,2-Diisohexadecanoyl-sn-glycerol + UDPglucose <=> H+ + Monoglucosyl-1,2 diisohexadecanoylglycerol + UDP  (cytosol)
   Genes: DH62_RS11540

32. isohexadecanoyl-UDP-glucosyltransferase (diglucosyl)
   Monoglucosyl-1,2 diisohexadecanoylglycerol + UDPglucose <=> Diglucosyl-1,2 diisohexadecanoylglycerol + H+ + UDP  (cytosol)
   Genes: DH62_RS11540

33. Myristoyl-UDP-glucosyltransferase monoglucosyl
   1,2-Diacyl-sn-glycerol (ditetradecanoyl, n-C14:0) + UDPglucose <=> H+ + Monoglucosyl-1,2 dimyristoylglycerol + UDP  (cytosol)
   Genes: DH62_RS11540

34. Myristoyl-UDP-glucosyltransferase diglucosyl
   Monoglucosyl-1,2 dimyristoylglycerol + UDPglucose <=> Diglucosyl-1,2 dimyristoylglycerol + H+ + UDP  (cytosol)
   Genes: DH62_RS11540

35. phosphoglucosamine mutase, EC 5.4.2.10
   D-Glucosamine 1-phosphate <=> D-Glucosamine 6-phosphate  (cytosol)
   Genes: 931452.3.2886_3.peg or 931452.3.323_3.peg

36. Palmitoyl-UDP-glucosyltransferase monoglucosyl
   1,2-Diacyl-sn-glycerol (dihexadecanoyl, n-C16:0) + UDPglucose <=> H+ + Monoglucosyl-1,2 dipalmitoylglycerol + UDP  (cytosol)
   Genes: DH62_RS11540

37. Palmitoyl-UDP-glucosyltransferase diglucosyl
   Monoglucosyl-1,2 dipalmitoylglycerol + UDPglucose <=> Diglucosyl-1,2 dipalmitoylglycerol + H+ + UDP  (cytosol)
   Genes: DH62_RS11540

38. Stearoyl-glycerol-3-phosphate O-acyltransferase
   Glycerol 3-phosphate + Stearoyl-CoA (n-C18:0CoA) => 1-octadecanoyl-sn-glycerol 3-phosphate + CoA  (cytosol)
   Genes: DH62_RS12665 and DH62_RS13475

39. Stearoyl-UDP-glucosyltransferase monoglucosyl
   1,2-Diacyl-sn-glycerol (dioctadecanoyl, n-C18:0) + UDPglucose => H+ + Monoglucosyl-1,2 distearoylglycerol + UDP  (cytosol)
   Genes: DH62_RS11540

40. Stearoyl-UDP-glucosyltransferase diglucosyl
   Monoglucosyl-1,2 distearoylglycerol + UDPglucose => Diglucosyl-1,2 distearoylglycerol + H+ + UDP  (cytosol)
   Genes: DH62_RS11540

41. stearoyl-lipoteichoic acid synthesis (n=24), linked, unsubstituted, EC 2.7.8.12
   24 CDPglycerol + Diglucosyl-1,2 distearoylglycerol <=> 24 CMP + 24 H+ + Stearoyllipoteichoic acid (n=24), linked, unsubstituted  (cytosol)

42. Stearoyl-lipoteichoic acsd synthesis n=24 linked glucose substituted
   Stearoyllipoteichoic acid (n=24), linked, unsubstituted + 24 UDPglucose <=> 24 H+ + Stearoyllipoteichoic acid (n=24), linked, glucose substituted + 24 UDP  (cytosol)
   Genes: DH62_RS09380 or DH62_RS11650 or DH62_RS09385

43. Stearoyl-lipoteichoic acid synthesis n=24 unlinked D-alanine substituted
   24 D-alanine + 24 ATP + Stearoyllipoteichoic acid (n=24), linked, unsubstituted => 24 AMP + 24 H2O + 24 Diphosphate + Stearoyllipoteichoic acid (n=24), linked, D-alanine substituted  (cytosol)
   Genes: DH62_RS11115

44. stearoyl-lipoteichoic acid synthesis (n=24), linked, N-acetylglucosamine substituted, EC 2.7.8.-
   Stearoyllipoteichoic acid (n=24), linked, unsubstituted + 24 UDP-N-acetyl-alpha-D-glucosamine(2-) <=> 24 H+ + Stearoyllipoteichoic acid (n=24), linked, N-acetyl-D-glucosamine + 24 UDP  (cytosol)
   Genes: DH62_RS10565

45. Tetradecanoyl-CoA(myristoyl)-glycerol-3-phosphate O-acyltransferase
   Glycerol 3-phosphate + Tetradecanoyl-CoA (n-C14:0CoA) <=> 1-tetradecanoyl-sn-glycerol 3-phosphate + CoA  (cytosol)
   Genes: DH62_RS12665 and DH62_RS13475

46. anteisoheptadecanoyl-lipoteichoic acid synthesis (n=24), linked, unsubstituted, EC 2.7.8.12
   24 CDPglycerol + Diglucosyl-1,2 dianteisoheptadecanoylglycerol <=> Anteisoheptadecanoyllipoteichoic acid (n=24), linked, unsubstituted + 24 CMP + 24 H+  (cytosol)

47. Anteisoheptadecanoyl-lipoteichoic acid synthesis n=24 linked glucose substituted
   Anteisoheptadecanoyllipoteichoic acid (n=24), linked, unsubstituted + 24 UDPglucose <=> Anteisoheptadecanoyllipoteichoic acid (n=24), linked, glucose substituted + 24 H+ + 24 UDP  (cytosol)
   Genes: DH62_RS09380 or DH62_RS09385 or DH62_RS11650

48. Anteisoheptadecanoyl-lipoteichoic acid synthesis n=24 unlinked D-alanine substituted
   Anteisoheptadecanoyllipoteichoic acid (n=24), linked, unsubstituted + 24 D-alanine + 24 ATP => Anteisoheptadecanoyllipoteichoic acid (n=24), linked, D-alanine substituted + 24 AMP + 24 H2O + 24 Diphosphate  (cytosol)
   Genes: DH62_RS11115

49. anteisoheptadecanoyl-lipoteichoic acid synthesis (n=24), linked, N-acetylglucosamine substituted, EC 2.7.8.-
   Anteisoheptadecanoyllipoteichoic acid (n=24), linked, unsubstituted + 24 UDP-N-acetyl-alpha-D-glucosamine(2-) <=> Anteisoheptadecanoyllipoteichoic acid (n=24), linked, N-acetyl-D-glucosamine + 24 H+ + 24 UDP  (cytosol)
   Genes: DH62_RS10565

50. Myristoyl-lipoteichoic acid synthesis n=24 linked glucose substituted
   Myristoyllipoteichoic acid (n=24), linked, unsubstituted + 24 UDPglucose <=> 24 H+ + Myristoyllipoteichoic acid (n=24), linked, glucose substituted + 24 UDP  (cytosol)
   Genes: DH62_RS11650 or DH62_RS09385 or DH62_RS09380

51. Palmitoyl-lipoteichoic acid synthesis n=24 linked glucose substituted
   Palmitoyllipoteichoic acid (n=24), linked, unsubstituted + 24 UDPglucose <=> 24 H+ + Palmitoyllipoteichoic acid (n=24), linked, glucose substituted + 24 UDP  (cytosol)
   Genes: DH62_RS11650 or DH62_RS09385 or DH62_RS09380

52. Anteisopentadecanoyl-lipoteichoic acid synthesis n=24 linked glucose substituted
   Anteisopentadecanoyllipoteichoic acid (n=24), linked, unsubstituted + 24 UDPglucose <=> Anteisopentadecanoyllipoteichoic acid (n=24), linked, glucose substituted + 24 H+ + 24 UDP  (cytosol)
   Genes: DH62_RS09380 or DH62_RS09385 or DH62_RS11650

53. Isotetradecanoyl-lipoteichoic acid synthesis n=24 linked glucose substituted
   Isotetradecanoyllipoteichoic acid (n=24), linked, unsubstituted + 24 UDPglucose <=> 24 H+ + Isotetradecanoyllipoteichoic acid (n=24), linked, glucose substituted + 24 UDP  (cytosol)
   Genes: DH62_RS09385 or DH62_RS11650 or DH62_RS09380

54. Isopentadecanoyl-lipoteichoic acid synthesis n=24 linked glucose substituted
   Isopentadecanoyllipoteichoic acid (n=24), linked, unsubstituted + 24 UDPglucose <=> 24 H+ + Isopentadecanoyllipoteichoic acid (n=24), linked, glucose substituted + 24 UDP  (cytosol)
   Genes: DH62_RS11650 or DH62_RS09385 or DH62_RS09380

55. Isohexadecanoyl-lipoteichoic acid synthesis n=24 linked glucose substituted
   Isohexadecanoyllipoteichoic acid (n=24), linked, unsubstituted + 24 UDPglucose <=> 24 H+ + Isohexadecanoyllipoteichoic acid (n=24), linked, glucose substituted + 24 UDP  (cytosol)
   Genes: DH62_RS09385 or DH62_RS11650 or DH62_RS09380

56. Myristoyl-lipoteichoic acid synthesis n=24 unlinked D-alanine substituted
   24 D-alanine + 24 ATP + Myristoyllipoteichoic acid (n=24), linked, unsubstituted => 24 AMP + 24 H2O + Myristoyllipoteichoic acid (n=24), linked, D-alanine substituted + 24 Diphosphate  (cytosol)
   Genes: DH62_RS11115

57. Palmitoyl-lipoteichoic acid synthesis n=24 unlinked D-alanine substituted
   24 D-alanine + 24 ATP + Palmitoyllipoteichoic acid (n=24), linked, unsubstituted => 24 AMP + 24 H2O + Palmitoyllipoteichoic acid (n=24), linked, D-alanine substituted + 24 Diphosphate  (cytosol)
   Genes: DH62_RS11115

58. Anteisopentadecanoyl-lipoteichoic acid synthesis n=24 unlinked D-alanine substituted
   Anteisopentadecanoyllipoteichoic acid (n=24), linked, unsubstituted + 24 D-alanine + 24 ATP => Anteisopentadecanoyllipoteichoic acid (n=24), linked, D-alanine substituted + 24 AMP + 24 H2O + 24 Diphosphate  (cytosol)
   Genes: DH62_RS11115

59. Isotetradecanoyl-lipoteichoic acid synthesis n=24 unlinked D-alanine substituted
   24 D-alanine + 24 ATP + Isotetradecanoyllipoteichoic acid (n=24), linked, unsubstituted => 24 AMP + 24 H2O + Isotetradecanoyllipoteichoic acid (n=24), linked, D-alanine substituted + 24 Diphosphate  (cytosol)
   Genes: DH62_RS11115

60. Isopentadecanoyl-lipoteichoic acid synthesis n=24 unlinked D-alanine substituted
   24 D-alanine + 24 ATP + Isopentadecanoyllipoteichoic acid (n=24), linked, unsubstituted => 24 AMP + 24 H2O + Isopentadecanoyllipoteichoic acid (n=24), linked, D-alanine substituted + 24 Diphosphate  (cytosol)
   Genes: DH62_RS11115

61. Isohexadecanoyl-lipoteichoic acid synthesis n=24 unlinked D-alanine substituted
   24 D-alanine + 24 ATP + Isohexadecanoyllipoteichoic acid (n=24), linked, unsubstituted => 24 AMP + 24 H2O + Isohexadecanoyllipoteichoic acid (n=24), linked, D-alanine substituted + 24 Diphosphate  (cytosol)
   Genes: DH62_RS11115

62. myristoyl-lipoteichoic acid synthesis (n=24), linked, N-acetylglucosamine substituted, EC 2.7.8.-
   Myristoyllipoteichoic acid (n=24), linked, unsubstituted + 24 UDP-N-acetyl-alpha-D-glucosamine(2-) <=> 24 H+ + Myristoyllipoteichoic acid (n=24), linked, N-acetyl-D-glucosamine + 24 UDP  (cytosol)
   Genes: DH62_RS10565

63. palmitoyl-lipoteichoic acid synthesis (n=24), linked, N-acetylglucosamine substituted, EC 2.7.8.-
   Palmitoyllipoteichoic acid (n=24), linked, unsubstituted + 24 UDP-N-acetyl-alpha-D-glucosamine(2-) <=> 24 H+ + Palmitoyllipoteichoic acid (n=24), linked, N-acetyl-D-glucosamine + 24 UDP  (cytosol)
   Genes: DH62_RS10565

64. anteisopentadecanoyl-lipoteichoic acid synthesis (n=24), linked, N-acetylglucosamine substituted, EC 2.7.8.-
   Anteisopentadecanoyllipoteichoic acid (n=24), linked, unsubstituted + 24 UDP-N-acetyl-alpha-D-glucosamine(2-) <=> Anteisopentadecanoyllipoteichoic acid (n=24), linked, N-acetyl-D-glucosamine + 24 H+ + 24 UDP  (cytosol)
   Genes: DH62_RS10565

65. isotetradecanoyl-lipoteichoic acid synthesis (n=24), linked, N-acetylglucosamine substituted, EC 2.7.8.-
   Isotetradecanoyllipoteichoic acid (n=24), linked, unsubstituted + 24 UDP-N-acetyl-alpha-D-glucosamine(2-) <=> 24 H+ + Isotetradecanoyllipoteichoic acid (n=24), linked, N-acetyl-D-glucosamine + 24 UDP  (cytosol)
   Genes: DH62_RS10565

66. isopentadecanoyl-lipoteichoic acid synthesis (n=24), linked, N-acetylglucosamine substituted, EC 2.7.8.-
   Isopentadecanoyllipoteichoic acid (n=24), linked, unsubstituted + 24 UDP-N-acetyl-alpha-D-glucosamine(2-) <=> 24 H+ + Isopentadecanoyllipoteichoic acid (n=24), linked, N-acetyl-D-glucosamine + 24 UDP  (cytosol)
   Genes: DH62_RS10565

67. isohexadecanoyl-lipoteichoic acid synthesis (n=24), linked, N-acetylglucosamine substituted, EC 2.7.8.-
   Isohexadecanoyllipoteichoic acid (n=24), linked, unsubstituted + 24 UDP-N-acetyl-alpha-D-glucosamine(2-) <=> 24 H+ + Isohexadecanoyllipoteichoic acid (n=24), linked, N-acetyl-D-glucosamine + 24 UDP  (cytosol)
   Genes: DH62_RS10565

68. UDP-N-acetylenolpyruvoylglucosamine reductase, EC 1.1.1.158
   H+ + NADPH + UDP-N-acetyl-3-O-(1-carboxyvinyl)-D-glucosamine => NADP+ + UDP-N-acetylmuramate  (cytosol)
   Genes: DH62_RS10520

69. UDP-N-acetylmuramoyl-L-alanine synthetase, EC 6.3.2.8
   L-alanine + ATP + UDP-N-acetylmuramate => ADP + H+ + phosphate + UDP-N-acetylmuramoyl-L-alanine  (cytosol)
   Genes: DH62_RS15880

70. UDP-N-acetylmuramoyl-L-alanyl-D-glutamate synthetase, EC 6.3.2.9
   ATP + D-Glutamate + UDP-N-acetylmuramoyl-L-alanine => ADP + H+ + phosphate + UDP-N-acetylmuramoyl-L-alanyl-D-glutamate  (cytosol)
   Genes: DH62_RS12435

71. UDP-N-acetylmuramoyl-L-alanyl-D-glutamyl-meso-2,6-diaminopimelate synthetase, EC 6.3.2.13
   meso-2,6-Diaminoheptanedioate + ATP + UDP-N-acetylmuramoyl-L-alanyl-D-glutamate => ADP + H+ + phosphate + UDP-N-acetylmuramoyl-L-alanyl-D-gamma-glutamyl-meso-2,6-diaminopimelate  (cytosol)

72. UDP-N-acetylmuramoyl-L-alanyl-D-glutamyl-meso-2,6-diaminopimeloyl-D-alanyl-D-alanine synthetase, EC 6.3.2.15
   D-Alanyl-D-alanine + ATP + UDP-N-acetylmuramoyl-L-alanyl-D-gamma-glutamyl-meso-2,6-diaminopimelate => ADP + H+ + phosphate + UDP-N-acetylmuramoyl-L-alanyl-D-glutamyl-meso-2,6-diaminopimeloyl-D-alanyl-D-alanine  (cytosol)

73. Undecaprenyl diphosphate synthase, EC 2.5.1.31
   Farnesyl diphosphate + 8 Isopentenyl diphosphate => 8 Diphosphate + Undecaprenyl diphosphate  (cytosol)
   Genes: DH62_RS12840

74. URFGTT, EC 2.1.1.-
   2-Octaprenyl-6-methoxy-1,4-benzoquinone + S-Adenosyl-L-methionine => 2-Octaprenyl-3-methyl-6-methoxy-1,4-benzoquinone + S-Adenosyl-L-homocysteine + H+  (cytosol)
   Genes: 931452.3.1987_13.peg or 931452.3.812_13.peg

Genes: DH62_RS10565, DH62_RS11115, DH62_RS11100, DH62_RS11110, DH62_RS11105, DH62_RS09770, 931452.3.2474_5_4.peg, DH62_RS13080, DH62_RS12665, DH62_RS13475, DH62_RS11540, DH62_RS12430, DH62_RS14005, DH62_RS15810, 931452.3.2886_3.peg, 931452.3.323_3.peg, DH62_RS09385, DH62_RS11650, DH62_RS09380, DH62_RS09765, DH62_RS17035, DH62_RS17040, DH62_RS09760, DH62_RS07400, DH62_RS13830, DH62_RS12435, DH62_RS15880, DH62_RS10520, DH62_RS10230, DH62_RS12840, 931452.3.1987_13.peg, 931452.3.812_13.peg